AGORA2 Pseudomonas stutzeri SDM LAC: CoA synthesis
Organism: Pseudomonas stutzeri SDM LAC
11 reactions and 11 genes.
Reactions are grouped by the subsystem they have in other AGORA2 strains.

reaction | equation | compartment | EC | gene rule | PMID
MOHMT: 3-methyl-2-oxobutanoate hydroxymethyltransferase | 3-methyl-2-oxobutanoate + H2O + 5,10-Methylenetetrahydrofolate -> 2-Dehydropantoate + 5,6,7,8-Tetrahydrofolate | cytoplasm | 2.1.2.11 | 1109445.3.3122.peg | -
DPR: 2-dehydropantoate 2-reductase | 2-Dehydropantoate + H+ + NADPH -> NADP+ + (R)-Pantoate | cytoplasm | 1.1.1.169 | 1109445.3.1776.peg or 1109445.3.487.peg | -
PANTS: pantothenate synthase | beta-alanine + ATP + (R)-Pantoate -> AMP + H+ + (R)-Pantothenate + Diphosphate | cytoplasm | 6.3.2.1 | 1109445.3.3121.peg | -
PNTK: Pantothenate Kinase | ATP + (R)-Pantothenate -> D-4-Phosphopantothenate + ADP + H+ | cytoplasm | 2.7.1.33 | PSTU_RS0110090 | -
PPNCL3: Phosphopantothenate-Cysteine Ligase | D-4-Phosphopantothenate + ATP + L-cysteine -> N-((R)-4-Phosphopantothenoyl)-L-cysteine + AMP + H+ + Diphosphate | cytoplasm | 6.3.2.-, 6.3.2.5 | PSTU_RS0111705 | -
PPCDC: Phosphopantothenoylcysteine Decarboxylase | N-((R)-4-Phosphopantothenoyl)-L-cysteine + H+ -> CO2 + Pantetheine 4-phosphate | cytoplasm | 4.1.1.36 | 1109445.3.2255.peg | -
PTPAT: Phosphopantetheine Adenylyltransferase (Ec 2.7.7.3) | ATP + H+ + Pantetheine 4-phosphate -> Dephospho-CoA + Diphosphate | cytoplasm | - | 1109445.3.2905_15.peg | -
DPCOAK: Dephospho Coenzyme A Kinase | ATP + Dephospho-CoA -> ADP + CoA + H+ | cytoplasm | 2.7.1.24 | 1109445.3.3667_12.peg | -
r0671: (R)-4-Phosphopantothenate:L-Cysteine Ligase Ec:6.3.2.5 | D-4-Phosphopantothenate + CTP + L-cysteine -> N-((R)-4-Phosphopantothenoyl)-L-cysteine + CMP + H+ + Diphosphate | cytoplasm | 6.3.2.5 | 1109445.3.2255.peg | -
ACPS1: acyl-carrier protein synthase | apoprotein + CoA -> acyl carrier protein + H+ + adenosine 3,5-bismonophosphate(4-) | cytoplasm | 2.7.8.7 | PSTU_RS0106570 | -
ACPpds: [acyl-carrier-protein] phosphodiesterase | acyl carrier protein + H2O -> apoprotein + H+ + Pantetheine 4-phosphate | cytoplasm | 3.1.4.14 | PSTU_RS0116665 | -